Alanine and Aspartate Metabolism in Saccharomyces cerevisiae S288C
Subsystem of Saccharomyces cerevisiae S288c (tkn-tub/bioelectrodynamics), a genome-scale metabolic model of Saccharomyces cerevisiae S288C. It holds 16 reactions.
The model file names no subsystems; reactions are grouped by the subsystem or pathway that their identifiers have in BiGG, VMH, KEGG or MetaCyc, so a group may be only a fragment of its pathway.

- 2 Oxoglutarate + L Alanine <-> L Glutamate + Pyruvate in the AUXOS. L alanine transaminase, no gene assigned.
- 2 Oxoglutarate + L Aspartate <-> L Glutamate + Oxaloacetate in the AUXOS. aspartate transaminase, no gene assigned.
- 2 Oxoglutarate + L Alanine <-> L Glutamate + Pyruvate in the PROTS. L alanine transaminase, no gene assigned.
- 2 Oxoglutarate + L Aspartate <-> L Glutamate + Oxaloacetate in the PROTS. aspartate transaminase, no gene assigned.
- 4 Phospho L aspartate + H + Nicotinamide adenine dinucleotide phosphate reduced -> L Aspartate 4 semialdehyde + NADP+ + Phosphate in the AUXOS. aspartate semialdehyde dehydrogenase irreversible, no gene assigned.
- 4 Phospho L aspartate + H + Nicotinamide adenine dinucleotide phosphate reduced -> L Aspartate 4 semialdehyde + NADP+ + Phosphate in the PROTS. aspartate semialdehyde dehydrogenase irreversible, no gene assigned.
- 2 Oxoglutarate + L Aspartate <-> L Glutamate + Oxaloacetate in the AUXOS. aspartate transaminase, no gene assigned.
- 2 Oxoglutarate + L Aspartate <-> L Glutamate + Oxaloacetate in the PROTS. aspartate transaminase, no gene assigned.
- 2 Oxoglutarate + L Aspartate <-> L Glutamate + Oxaloacetate in the AUXOS. aspartate transaminase peroxisomal, no gene assigned.
- 2 Oxoglutarate + L Aspartate <-> L Glutamate + Oxaloacetate in the PROTS. aspartate transaminase peroxisomal, no gene assigned.
- L Aspartate + ATP + L Citrulline <-> AMP + N omega L Arginino succinate + H + Diphosphate in the AUXOS. argininosuccinate synthase reversible, no gene assigned.
- L Aspartate + ATP + L Citrulline <-> AMP + N omega L Arginino succinate + H + Diphosphate in the PROTS. argininosuccinate synthase reversible, no gene assigned.
- L Asparagine + H2O -> L Aspartate + Ammonium in the AUXOS. L asparaginase, no gene assigned.
- L Aspartate + ATP + L Glutamine + H2O -> AMP + L Asparagine + L Glutamate + H + Diphosphate in the AUXOS. asparagine synthase glutamine hydrolysing, no gene assigned.
- L Asparagine + H2O -> L Aspartate + Ammonium in the PROTS. L asparaginase, no gene assigned.
- L Aspartate + ATP + L Glutamine + H2O -> AMP + L Asparagine + L Glutamate + H + Diphosphate in the PROTS. asparagine synthase glutamine hydrolysing, no gene assigned.